Staphylococcus aureus subsp. aureus str. Newman SEED model (ModelSEED/ProjectNotebooks): Sialic Acid Metabolism
Organism: Staphylococcus aureus subsp. aureus str. Newman
6 reactions and 7 genes.

1. Acetyl-CoA:D-glucosamine-1-phosphate N-acetyltransferase, EC 2.3.1.157
   Acetyl-CoA + D-Glucosamine1-phosphate → CoA + H+ + N-Acetyl-D-glucosamine1-phosphate  (cytosol)
   Genes: peg.463

2. UTP:N-acetyl-alpha-D-glucosamine-1-phosphate uridylyltransferase, EC 2.7.7.23
   UTP + N-Acetyl-D-glucosamine1-phosphate ⇌ PPi + UDP-N-acetylglucosamine  (cytosol)
   Genes: peg.2013

3. UDP-N-acetyl-D-glucosamine 2-epimerase, EC 5.1.3.14
   UDP-N-acetylglucosamine ⇌ UDP-N-acetyl-D-mannosamine  (cytosol)
   Genes: peg.1959

4. N-Acetyl-D-glucosamine 6-phosphate 2-epimerase, EC 5.1.3.9
   N-Acetyl-D-glucosamine 6-phosphate ⇌ N-Acetylmannosamine 6-phosphate  (cytosol)
   Genes: peg.261

5. N-Acetylneuraminate pyruvate-lyase, EC 4.1.3.3
   Neu5Ac ⇌ Pyruvate + N-Acetyl-D-mannosamine  (cytosol)
   Genes: peg.258

6. D-Glucosamine 1-phosphate 1,6-phosphomutase, EC 5.4.2.10
   D-Glucosamine1-phosphate ⇌ D-Glucosamine phosphate  (cytosol)
   Genes: (peg.2003) or (peg.2313)